One subsystem of Mycoplasmoidaceae_MAG_04_testmultiplegenomes (TheMEMOLab/SalmonMicrobialGenomeAtlas_SMGA), a genome-scale metabolic model of an organism or community that the file does not name: 5 reactions and 2 genes.

- Deoxycytidine + Water + proton -> Deoxyuridine + Ammonium in the cytosol. Deoxycytidine Deaminase (EC 3.5.4.5), encoded by Mycoplasmoidaceae_MAG_04__testmultiplegenomes.RAST.CDS.286.
- hydrogenphosphate + Thymidine <-> 2-Deoxy-D-ribose 1-phosphate + Thymine in the cytosol. Thymidine Phosphorylase (EC 2.4.2.2, 2.4.2.4), encoded by Mycoplasmoidaceae_MAG_04__testmultiplegenomes.RAST.CDS.284.
- Cytidine + Water + proton -> Ammonium + Uridine in the cytosol. Cytidine Deaminase (EC 3.5.4.5), encoded by Mycoplasmoidaceae_MAG_04__testmultiplegenomes.RAST.CDS.286.
- hydrogenphosphate + Uridine <-> alpha-D-Ribose 1-phosphate + uracil in the cytosol. Pyrimidine-Nucleoside Phosphorylase (Uracil) (EC 2.4.2.2, 2.4.2.3), encoded by Mycoplasmoidaceae_MAG_04__testmultiplegenomes.RAST.CDS.284.
- cytosine + alpha-D-Ribose 1-phosphate <-> Cytidine + hydrogenphosphate in the cytosol. pyrimidine nucleoside phosphorylase cytosine, encoded by Mycoplasmoidaceae_MAG_04__testmultiplegenomes.RAST.CDS.284.

Subsystem: Pyrimidine catabolism